Galactose metabolism in Enterobacter cloacae subsp dissolvens SDM
Subsystem of AGORA2 Enterobacter cloacae subsp dissolvens SDM, a genome-scale metabolic model of Enterobacter cloacae subsp dissolvens SDM, version 2.01. It holds 13 reactions and 22 genes.

1. galactose-6-phosphate isomerase (GAL6PI), EC 5.3.1.26
   6-Phospho-D-galactose ⇌ D-Tagatose 6-phosphate  (cytosol)
   Genes: A3UG_RS03640 or WP_014830626.1
   MetaNetX MNXR55526

2. galactonate dehydratase (GALCTND), EC 4.2.1.6
   D-Galactonate → 2-Dehydro-3-deoxy-D-galactonate + Water  (cytosol)
   Genes: (A3UG_RS00055 or WP_014830036.1) or (A3UG_RS00055 or WP_014830036.1)
   MetaNetX MNXR2500

3. 2-dehydro-3-deoxygalactonokinase (DDGALK), EC 2.7.1.58
   2-Dehydro-3-deoxy-D-galactonate + ATP → 2-Dehydro-3-deoxy-D-galactonate 6-phosphate + ADP + proton  (cytosol)
   Genes: A3UG_RS00045
   MetaNetX MNXR33792

4. 2-dehydro-3-deoxy-6-phosphogalactonate aldolase (DDPGALA), EC 4.1.2.21
   2-Dehydro-3-deoxy-D-galactonate 6-phosphate ⇌ Glyceraldehyde 3-phosphate + Pyruvate  (cytosol)
   Genes: A3UG_RS00050 or A3UG_RS19675
   MetaNetX MNXR55208

5. Tagatose-bisphosphate aldolase (TGBPA), EC 4.1.2.40
   D-Tagatose 1,6-biphosphate ⇌ Dihydroxyacetone phosphate + Glyceraldehyde 3-phosphate  (cytosol)
   Genes: A3UG_RS20250
   MetaNetX MNXR51075

6. 3-Ketolactose galactohydrolase (KLGH)
   3-Ketolactose + Water ⇌ 3-Keto-beta-D-galactose + beta D-glucose  (cytosol)
   Genes: A3UG_RS08235 or WP_014831372.1 or A3UG_RS05330

7. b-galactosidase (LACZ), EC 3.2.1.23
   Water + Lactose → D-Galactose + D-glucose  (cytosol)
   Genes: (A3UG_RS05330 or WP_014831372.1 or A3UG_RS08235) or (A3UG_RS08235 or WP_014831372.1 or A3UG_RS05330)
   MetaNetX MNXR93705

8. Galactokinase (GALK), EC 2.7.1.6
   ATP + D-Galactose → ADP + D-galactopyranose 1-phosphate + proton  (cytosol)
   Genes: WP_014831125.1 or A3UG_RS06775
   MetaNetX MNXR32659

9. Galactose-1-Phosphate Uridylyltransferase (GALT), EC 2.7.7.10, 2.7.7.64
   D-galactopyranose 1-phosphate + proton + UTP ⇌ Diphosphate + UDP-D-galactose(2-)  (cytosol)
   Genes: galT [WP_013097520.1] or A3UG_RS06780
   Rhea 14212; KEGG R00502; MetaNetX MNXR100014

10. UDPglucose 4-Epimerase (UDPG4E), EC 5.1.3.2
   UDPglucose ⇌ UDP-D-galactose(2-)  (cytosol)
   Genes: WP_014831126.1 or A3UG_RS06785
   KEGG R00291; MetaNetX MNXR105057

11. UDPglucose-Hexose-1-Phosphate Uridylyltransferase (UGLT), EC 2.7.7.12
   D-galactopyranose 1-phosphate + UDPglucose ⇌ D-Glucose 1-phosphate + UDP-D-galactose(2-)  (cytosol)
   KEGG R00955; MetaNetX MNXR105090

12. UTP-Glucose-1-Phosphate Uridylyltransferase (GALU), EC 2.7.7.9
   D-Glucose 1-phosphate + proton + UTP ⇌ Diphosphate + UDPglucose  (cytosol)
   Genes: WP_014832252.1 or A3UG_RS13205 or A3UG_RS15325
   MetaNetX MNXR69105

13. 1,4-Lactone hydroxyacylhydrolase (LHAH)
   1,4-Lactone + Water ⇌ 4-Hydroxyacid + proton  (cytosol)
   Genes: pth [WP_013096226.1] or WP_014830724.1

Genes: A3UG_RS00045, A3UG_RS00050, A3UG_RS19675, A3UG_RS03640, WP_014830626.1, A3UG_RS00055, WP_014830036.1, WP_014831125.1, A3UG_RS06775, galT, A3UG_RS06780, WP_014832252.1, A3UG_RS13205, A3UG_RS15325, A3UG_RS08235, WP_014831372.1, A3UG_RS05330, pth, WP_014830724.1, A3UG_RS20250, WP_014831126.1, A3UG_RS06785